Toluene degradation in Arthrobacter aurescens (strain TC1)
Subsystem of Path2Models BMID000000140668, a genome-scale metabolic model of Arthrobacter aurescens (strain TC1). It holds 7 reactions and 12 genes.
The model assigns no subsystems; reactions are grouped by the KEGG pathway of their KEGG reaction, so a group may be only a fragment of its pathway. Arrows are two-way because the pipeline did not curate directions.

- H2O + 3-Chloro-2-methyldienelactone <-> H(+) + 3-chloro-2-methyl-maleylacetate in the intracellular. dienelactone hydrolase (EC 3.1.1.45), encoded by AAur_2327.
- H2O + 2-chloro-5-methyl-dienelactone <-> H(+) + 2-chloro-5-methyl-maleylacetate in the intracellular. dienelactone hydrolase (EC 3.1.1.-, 3.1.1.45), encoded by AAur_2327.
- H2O + (E)-2-benzylidenesuccinyl-CoA(5-) <-> 2-carboxymethyl-3-hydroxyphenylpropionyl-CoA in the intracellular. R05599 (EC 4.2.1.-), encoded by MetaCyc_GI59_502_MONOMER or MetaCyc_GI59_1078_MONOMER or MetaCyc_GI59_3220_MONOMER or MetaCyc_GI59_3245_MONOMER or MetaCyc_GI59_3474_MONOMER.
- H2O + 3-hydroxybenzyl alcohol + NAD(+) <-> H(+) + NADH(2-) + 3-phenylphenol + dioxygen in the intracellular. R07665 (EC 1.14.13.-), encoded by AAur_0616 or AAur_1438.
- H(+) + 3-phenylphenol + dioxygen + NADPH <-> 3-methylcatechol + H2O + NADP(+) in the intracellular. 3-Cresol,NADPH:oxogen oxidoreductase (2-hydroxylating) (EC 1.14.13.7), encoded by AAur_2032 or AAur_pTC20088.
- H(+) + NADH(2-) + dioxygen + toluene <-> toluene-cis-1,2-dihydrodiol + NAD(+) in the intracellular. toluene,NADH:oxygen oxidoreductase (1,2-hydroxylating) (EC 1.14.12.11), encoded by AAur_2106 or AAur_pTC10068.
- dioxygen + toluene-4-sulfonate <-> sulfate + 4-methylphenol in the intracellular. R07663 (EC 1.14.13.-), encoded by AAur_0616 or AAur_1438.